A KEGG organism pathway
Organism: Marinobacter sp. Arc7-DN-1 (Prokaryotes > Bacteria > other Gammaproteobacteria > Marinobacter)
The steps and any description are KEGG's general ones. This genome's genes are matched to them by orthology.

[Reaction sequence 1]
1) Nitrate <=> Nitrite. Nitrite + Acceptor + H2O <=> Nitrate + Reduced acceptor (R00798, EC 1.7.99.-). Catalysed by nitrate reductase / nitrite oxidoreductase, alpha subunit: D0851_08150; nitrate reductase / nitrite oxidoreductase, beta subunit: narH (D0851_08145); assimilatory nitrate reductase catalytic subunit: D0851_11525; nitrate reductase gamma subunit: narI (D0851_08135).
2) Nitrite => Nitric oxide. Nitric oxide + H2O + Ferricytochrome c <=> Nitrite + Ferrocytochrome c + H+ (R00783, EC 1.7.2.1). Catalysed by nitrite reductase (NO-forming) / hydroxylamine reductase: D0851_08695. Alternatively: Nitric oxide + H2O + Oxidized azurin <=> Nitrite + Reduced azurin + H+ (R00785, EC 1.7.2.1). Catalysed by nitrite reductase (NO-forming) / hydroxylamine reductase: D0851_08695.
3) Nitric oxide => Nitrous oxide. 2 Nitric oxide + 2 Ferrocytochrome c + 2 H+ <=> Nitrous oxide + 2 Ferricytochrome c + H2O (R00294, EC 1.7.2.5). Catalysed by nitric oxide reductase subunit C: D0851_08250, D0851_08640; nitric oxide reductase subunit B: D0851_08245, D0851_08645.
4) Nitrous oxide => Nitrogen. Nitrogen + 2 Ferricytochrome c + H2O <=> Nitrous oxide + 2 Ferrocytochrome c + 2 H+ (R02804, EC 1.7.2.4). Catalysed by nitrous-oxide reductase: D0851_08105.

[Reaction sequence 2]
1) Nitrate => Nitrite. Reaction R00798 (D0851_08150, narH, D0851_11525, narI), as in step 1 of reaction sequence 1. Alternatively: Nitrate + Hydroquinone <=> Nitrite + Quinone + H2O (R09497, EC 1.7.5.1). Catalysed by nitrate reductase / nitrite oxidoreductase, alpha subunit: D0851_08150; nitrate reductase / nitrite oxidoreductase, beta subunit: narH; nitrate reductase gamma subunit: narI.
2) Nitrite => Ammonia. Ammonia + 3 NAD+ + 2 H2O <=> Nitrite + 3 NADH + 3 H+ (R00787, EC 1.7.1.15, 1.7.1.4). Catalysed by nitrite reductase (NADH) large subunit: D0851_11555; nitrite reductase (NADH) small subunit: nirD (D0851_11560); nitrite reductase [NAD(P)H] large subunit: D0851_11550.

[Further reactions]
* Nitrite => Ammonia. Ammonia + 3 NADP+ + 2 H2O <=> Nitrite + 3 NADPH + 3 H+ (R00789, EC 1.7.1.4). Catalysed by nitrite reductase [NAD(P)H] large subunit: D0851_11550.
* Carbamoyl phosphate => Carbamate. ATP + Carbamate <=> ADP + Carbamoyl phosphate (R01395, EC 2.7.2.2). Catalysed by carbamate kinase: arcC (D0851_13955).
* Ammonia => L-Glutamine. ATP + L-Glutamate + Ammonia <=> ADP + Orthophosphate + L-Glutamine (R00253, EC 6.3.1.2). Catalysed by glutamine synthetase: glnT (D0851_09830), D0851_15895, D0851_18300.
* L-Glutamate <=> Ammonia. L-Glutamate + NAD+ + H2O <=> 2-Oxoglutarate + Ammonia + NADH + H+ (R00243, EC 1.4.1.2). Catalysed by glutamate dehydrogenase: D0851_12850; glutamate dehydrogenase: D0851_04590, D0851_06840.
* L-Glutamate <=> Ammonia. L-Glutamate + NADP+ + H2O <=> 2-Oxoglutarate + Ammonia + NADPH + H+ (R00248, EC 1.4.1.13). Catalysed by glutamate synthase (NADPH) large chain: D0851_16205; glutamate synthase (NADPH) small chain: D0851_16210.
* L-Glutamine => L-Glutamate. 2 L-Glutamate + NADP+ <=> L-Glutamine + 2-Oxoglutarate + NADPH + H+ (R00114, EC 1.4.1.13). Catalysed by glutamate synthase (NADPH) large chain: D0851_16205; glutamate synthase (NADPH) small chain: D0851_16210.
* CO2 => HCO3-. HCO3- + H+ <=> CO2 + H2O (R10092, EC 4.2.1.1). Catalysed by carbonic anhydrase: D0851_04585.
* HCO3- + Cyanate => Carbamate. Cyanate + H+ + HCO3- <=> CO2 + Carbamate (R03546, EC 4.2.1.104). Catalysed by cyanate lyase: cynS (D0851_18535).
* Hydroxylamine => Ammonia. Ammonia + NAD+ + H2O <=> Hydroxylamine + NADH + H+ (R00143, EC 1.7.99.1). Catalysed by nitrite reductase (NO-forming) / hydroxylamine reductase: D0851_08695.
* 2-Nitropropane => Nitrite. Ethylnitronate + Oxygen + Reduced FMN <=> Acetaldehyde + Nitrite + FMN + H2O (R00025, EC 1.13.12.16). Catalysed by nitronate monooxygenase: D0851_07865, D0851_12925.

[Other genes on the map]
* D0851_08155: MFS transporter [K02575]
* D0851_08760: antiporter [K02575]
* D0851_08770: MFS transporter [K02575]
* D0851_08780: NarK/NasA family nitrate transporter [K02575]
* D0851_11530: nitrate ABC transporter substrate-binding protein [K15576]
* D0851_18520: twin-arginine translocation signal domain-containing protein [K15576]
* D0851_11535: ABC transporter permease [K15577]
* ntrB (D0851_18525): nitrate ABC transporter, permease protein [K15577]
* D0851_11540: ABC transporter ATP-binding protein [K15578; EC 7.3.2.4]
* D0851_18530: ABC transporter ATP-binding protein [K15578; EC 7.3.2.4]

Name of this pathway: Nitrogen metabolism - Marinobacter sp. Arc7-DN-1
KEGG pathway mara00910
Class: Metabolism > Energy metabolism

[Modules complete in this genome]
* Denitrification, nitrate => nitrogen (M00529)
* Dissimilatory nitrate reduction, nitrate => ammonia (M00530)
